SRR9274663.asm1 (Gibbons-Lab/2021_microbiome_course_data): Alternate Carbon Metabolism
Organism: an organism or community that the file does not name
130 reactions and 111 genes.
The model file names no subsystems; reactions are grouped by the subsystem or pathway that their identifiers have in BiGG, VMH, KEGG or MetaCyc, so a group may be only a fragment of its pathway.

1. S-Propane-1,2-diol facilitated transport (12PPDt)
   (S)-Propane-1,2-diol [extracellular space] ⇌ (S)-Propane-1,2-diol [cytosol]
   Genes: k141_141_99

2. Lacaldehyde reductase (S-propane-1,2-diol forming) (LCARS), EC 1.1.1.77
   H+ + L-Lactaldehyde + Nicotinamide adenine dinucleotide - reduced ⇌ (S)-Propane-1,2-diol + Nicotinamide adenine dinucleotide  (cytosol)
   Genes: k141_15_51

3. 1,3-propanediol dehydrogenase (13PPDH2)
   3-Hydroxypropanal + H+ + Nicotinamide adenine dinucleotide phosphate - reduced ⇌ 1,3-Propanediol + Nicotinamide adenine dinucleotide phosphate  (cytosol)
   Genes: k141_15_51

4. 2-dehydro-D-gluconate reductase (NADH) (2DGLCNRx)
   2-Dehydro-D-gluconate + H+ + Nicotinamide adenine dinucleotide - reduced → D-Gluconate + Nicotinamide adenine dinucleotide  (cytosol)
   Genes: k141_41_158

5. 5-keto-D-gluconate 5-reductase (5DKGR)
   D-Gluconate + Nicotinamide adenine dinucleotide ⇌ 5-Dehydro-D-gluconate + H+ + Nicotinamide adenine dinucleotide - reduced  (cytosol)
   Genes: k141_29_20

6. 5-dehydro-D-gluconate reductase (5DGLCNR), EC 1.1.1.69
   5-Dehydro-D-gluconate + H+ + Nicotinamide adenine dinucleotide phosphate - reduced → D-Gluconate + Nicotinamide adenine dinucleotide phosphate  (cytosol)
   Genes: k141_29_20

7. Gluconokinase (GNK), EC 2.7.1.12
   ATP + D-Gluconate → 6-Phospho-D-gluconate + ADP + H+  (cytosol)
   Genes: k141_61_8

8. L-idonate 5-dehydrogenase (IDOND), EC 1.1.1.264, 1.1.1.366
   5-Dehydro-D-gluconate + H+ + Nicotinamide adenine dinucleotide - reduced ⇌ L-Idonate + Nicotinamide adenine dinucleotide  (cytosol)

9. 2-dehydro-D-gluconate reductase (NADPH) (2DGLCNRy), EC 1.1.1.215
   2-Dehydro-D-gluconate + H+ + Nicotinamide adenine dinucleotide phosphate - reduced → D-Gluconate + Nicotinamide adenine dinucleotide phosphate  (cytosol)
   Genes: k141_41_158

10. N-acetylmuramate 6-phosphate hydrolase (ACM6PH), EC 4.2.1.126
   N-acetylmuramate 6-phosphate + H2O → N-Acetyl-D-glucosamine 6-phosphate + D-Lactate  (cytosol)
   Genes: k141_26_4

11. N-acetylglucosamine-6-phosphate deacetylase (AGDC), EC 3.5.1.25
   N-Acetyl-D-glucosamine 6-phosphate + H2O → Acetate + D-Glucosamine 6-phosphate  (cytosol)
   Genes: k141_10_64

12. Glucosamine-6-phosphate deaminase (G6PDA), EC 3.5.99.6
   D-Glucosamine 6-phosphate + H2O → D-Fructose 6-phosphate + Ammonium  (cytosol)
   Genes: k141_104_37

13. D-fructose 6-phosphate phosphatase (F6PP)
   D-Fructose 6-phosphate + H2O → D-Fructose + Phosphate  (cytosol)
   Genes: k141_104_6

14. Hexokinase (D-fructose:ATP) (HEX7), EC 2.7.1.1, 2.7.1.4
   ATP + D-Fructose → ADP + D-Fructose 6-phosphate + H+  (cytosol)
   Genes: k141_104_40 or k141_29_102 or k141_33_146 or k141_71_37

15. Mannose-6-phosphate isomerase (MAN6PI), EC 5.3.1.8
   D-Mannose 6-phosphate ⇌ D-Fructose 6-phosphate  (cytosol)
   Genes: k141_10_15 or k141_91_54

16. Xylose isomerase (XYLI2), EC 5.3.1.5
   D-Glucose ⇌ D-Fructose  (cytosol)
   Genes: k141_11_15

17. N-acetylmannosamine 6-phosphate epimerase (AMANAPEr), EC 5.1.3.9
   N-Acetyl-D-mannosamine 6-phosphate ⇌ N-Acetyl-D-glucosamine 6-phosphate  (cytosol)

18. N-Acetylneuraminate lyase (ACNML), EC 4.1.3.3
   N-Acetylneuraminate → N-Acetyl-D-mannosamine + Pyruvate  (cytosol)
   Genes: k141_69_13

19. N-acetyl-D-mannosamine kinase (AMANK), EC 2.7.1.60
   N-Acetyl-D-mannosamine + ATP → N-Acetyl-D-mannosamine 6-phosphate + ADP + H+  (cytosol)
   Genes: k141_104_40 or k141_29_85 or k141_5_50

20. 2-dehydro-3-deoxy-6-phosphogalactonate aldolase (DDPGALA), EC 4.1.2.21, 4.1.2.55
   2-Dehydro-3-deoxy-D-galactonate 6-phosphate ⇌ Glyceraldehyde 3-phosphate + Pyruvate  (cytosol)

21. Tagatose-bisphosphate aldolase (TGBPA), EC 4.1.2.40
   D-Tagatose 1,6-biphosphate ⇌ Dihydroxyacetone phosphate + Glyceraldehyde 3-phosphate  (cytosol)
   Genes: k141_15_32

22. Alkaline phosphatase (ALKP), EC 3.1.3.1, 3.1.3.2
   Dihydroxyacetone phosphate + H2O → Dihydroxyacetone + Phosphate  (cytosol)
   Genes: k141_130_52 or k141_42_84 or k141_5_45

23. Dihydroxyacetone phosphotransferase (DHAPT), EC 2.7.1.121
   Dihydroxyacetone + Phosphoenolpyruvate → Dihydroxyacetone phosphate + Pyruvate  (cytosol)
   Genes: k141_41_189

24. L-fuculose 1-phosphate aldolase (FCLPA), EC 4.1.2.17
   L-Fuculose 1-phosphate ⇌ Dihydroxyacetone phosphate + L-Lactaldehyde  (cytosol)
   Genes: k141_10_22

25. Glycerol-3-phosphate dehydrogenase (NADP) (G3PD2), EC 1.1.1.94
   Glycerol 3-phosphate + Nicotinamide adenine dinucleotide phosphate ⇌ Dihydroxyacetone phosphate + H+ + Nicotinamide adenine dinucleotide phosphate - reduced  (cytosol)
   Genes: k141_33_286 or k141_41_134

26. Methylisocitrate lyase (MCITL2), EC 4.1.3.30
   Methylisocitrate ⇌ Pyruvate + Succinate  (cytosol)

27. 3-oxoacid CoA-transferase (Succinyl-CoA: 3-methylbutanoate) (OCOAT2r)
   3-Methylbutanoic acid + Succinyl-CoA ⇌ Isovaleryl-CoA + Succinate  (cytosol)
   Genes: k141_38_41

28. 3-Methylbutanoyl-CoA:(acceptor) 2,3-oxidoreductase (MBCOAi), EC 1.3.8.4, 1.3.8.7, 1.3.99.10
   Flavin adenine dinucleotide oxidized + Isovaleryl-CoA ⇌ 3-Methylbut-2-enoyl-CoA + Flavin adenine dinucleotide reduced  (cytosol)

29. Propanoyl-CoA: succinate CoA-transferase (PPCSCT), EC 2.8.3.1
   Propanoyl-CoA + Succinate → Propionate (n-C3:0) + Succinyl-CoA  (cytosol)
   Genes: k141_38_41

30. Acetate-CoA ligase (ADP-forming) (ACCOAL), EC 6.2.1.13
   ATP + Coenzyme A + Propionate (n-C3:0) → ADP + Phosphate + Propanoyl-CoA  (cytosol)
   Genes: k141_42_52

31. 2-methylcitrate synthase (MCITS), EC 2.3.3.5
   H2O + Oxaloacetate + Propanoyl-CoA → 2-Methylcitrate + Coenzyme A + H+  (cytosol)
   Genes: k141_33_262

32. 2-methylcitrate dehydratase (MCITD), EC 4.2.1.79
   2-Methylcitrate → Cis-2-Methylaconitate + H2O  (cytosol)

33. 2-methylisocitrate dehydratase (MICITDr), EC 4.2.1.99
   Cis-2-Methylaconitate + H2O ⇌ Methylisocitrate  (cytosol)
   Genes: k141_33_264

34. Phosphate acetyltransferase (PTA2), EC 2.3.1.222, 2.3.1.8
   Phosphate + Propanoyl-CoA → Coenzyme A + Propanoyl phosphate  (cytosol)
   Genes: k141_33_105 or k141_42_86

35. Propionate kinase (PPAKr), EC 2.7.2.15
   ADP + Propanoyl phosphate ⇌ ATP + Propionate (n-C3:0)  (cytosol)
   Genes: k141_42_85

36. Methylmalonyl-CoA mutase (MMM)
   Succinyl-CoA → (S)-Methylmalonyl-CoA  (cytosol)
   Genes: k141_33_279

37. Methylmalonyl-CoA decarboxylase (MMCD), EC 4.1.1.41, 4.1.1.9
   H+ + (S)-Methylmalonyl-CoA → CO2 + Propanoyl-CoA  (cytosol)
   Genes: k141_15_38

38. Methylmalonyl-CoA epimerase (MME), EC 5.1.99.1
   (R)-Methylmalonyl-CoA ⇌ (S)-Methylmalonyl-CoA  (cytosol)
   Genes: k141_15_39

39. Methylmalonyl-CoA mutase (MMM2), EC 5.4.99.2
   Succinyl-CoA → (R)-Methylmalonyl-CoA  (cytosol)
   Genes: k141_33_279 or (k141_33_279 and k141_33_280)

40. Alcohol dehydrogenase (glycerol) (ALCD19), EC 1.1.1.21, 1.1.1.72
   D-Glyceraldehyde + H+ + Nicotinamide adenine dinucleotide - reduced ⇌ Glycerol + Nicotinamide adenine dinucleotide  (cytosol)
   Genes: k141_15_51

41. Glycerol kinase (GLYK), EC 2.7.1.30
   ATP + Glycerol → ADP + Glycerol 3-phosphate + H+  (cytosol)
   Genes: k141_61_8

42. Aldehyde dehydrogenase (acetaldehyde, NADP) (ALDD2y), EC 1.2.1.-, 1.2.1.4, 1.2.1.5
   Acetaldehyde + H2O + Nicotinamide adenine dinucleotide phosphate → Acetate + 2 H+ + Nicotinamide adenine dinucleotide phosphate - reduced  (cytosol)
   Genes: k141_15_51

43. Aldehyde dehydrogenase (propanal, NADP) (ALDD3y)
   H2O + Nicotinamide adenine dinucleotide phosphate + Propanal → 2 H+ + Nicotinamide adenine dinucleotide phosphate - reduced + Propionate (n-C3:0)  (cytosol)
   Genes: k141_15_51

44. Altronate hydrolase (ALTRH), EC 4.2.1.7
   D-Altronate → 2-Dehydro-3-deoxy-D-gluconate + H2O  (cytosol)
   Genes: k141_45_22

45. 2-dehydro-3-deoxygluconokinase (DDGLK), EC 2.7.1.178, 2.7.1.45
   2-Dehydro-3-deoxy-D-gluconate + ATP → 2-Dehydro-3-deoxy-D-gluconate 6-phosphate + ADP + H+  (cytosol)
   Genes: k141_45_24

46. L-fucose isomerase (ARABDI), EC 5.3.1.3
   D Arabinose ⇌ D-Ribulose  (cytosol)
   Genes: k141_94_4

47. L-arabinose isomerase (ARAI), EC 5.3.1.4, 5.3.1.5
   L-Arabinose ⇌ L-Ribulose  (cytosol)
   Genes: k141_10_23

48. L-ribulokinase (L-ribulose) (RBK_L1), EC 2.7.1.16
   ATP + L-Ribulose → ADP + H+ + L-Ribulose 5-phosphate  (cytosol)
   Genes: k141_10_24 or k141_11_14 or k141_17_1 or k141_94_1

49. L-ribulose-phosphate 4-epimerase (RBP4E), EC 5.1.3.4
   L-Ribulose 5-phosphate ⇌ D-Xylulose 5-phosphate  (cytosol)
   Genes: k141_10_22 or k141_5_35

50. 3,5-cyclic-nucleotide phosphodiesterase (CDGUNPD)
   Cyclic diguanosine monophosphate + H2O → 5-Phosphoguanylyl(3->5)guanosine + H+  (cytosol)
   Genes: k141_0_26 or k141_23_124 or k141_41_221 or k141_8_13 or k141_8_6

51. 2,5-diketo-D-gluconate reductase (DKGLCNR1)
   2,5-diketo-D-gluconate + H+ + Nicotinamide adenine dinucleotide phosphate - reduced → 2-Dehydro-L-gulonate + Nicotinamide adenine dinucleotide phosphate  (cytosol)
   Genes: k141_77_15 or k141_77_23 or k141_77_28

52. 2-Dehydro-L-gulonate reductase to gluconate (NADH) (2DGULRGx)
   2-Dehydro-L-gulonate + H+ + Nicotinamide adenine dinucleotide - reduced → D-Gluconate + Nicotinamide adenine dinucleotide  (cytosol)
   Genes: k141_41_158

53. 2-Dehydro-L-gulonate reductase to gluconate (NADPH) (2DGULRGy)
   2-Dehydro-L-gulonate + H+ + Nicotinamide adenine dinucleotide phosphate - reduced → D-Gluconate + Nicotinamide adenine dinucleotide phosphate  (cytosol)
   Genes: k141_41_158

54. 2-dehydro-L-gulonate reductase (NADH) (2DGULRx)
   2-Dehydro-L-gulonate + H+ + Nicotinamide adenine dinucleotide - reduced → L-Idonate + Nicotinamide adenine dinucleotide  (cytosol)
   Genes: k141_41_158

55. 2-dehydro-L-gulonate reductase (NADPH) (2DGULRy)
   2-Dehydro-L-gulonate + H+ + Nicotinamide adenine dinucleotide phosphate - reduced → L-Idonate + Nicotinamide adenine dinucleotide phosphate  (cytosol)
   Genes: k141_41_158

56. 2,5-diketo-D-gluconate reductase (NADH) (DKGLCNR2x)
   2,5-diketo-D-gluconate + H+ + Nicotinamide adenine dinucleotide - reduced → 5-Dehydro-D-gluconate + Nicotinamide adenine dinucleotide  (cytosol)
   Genes: k141_41_158

57. 2,5-diketo-D-gluconate reductase (NADPH) (DKGLCNR2y), EC 1.1.1.215
   2,5-diketo-D-gluconate + H+ + Nicotinamide adenine dinucleotide phosphate - reduced → 5-Dehydro-D-gluconate + Nicotinamide adenine dinucleotide phosphate  (cytosol)
   Genes: k141_41_158

58. Deoxyribokinase (DRBK), EC 2.7.1.15
   ATP + Deoxyribose → 2-Deoxy-D-ribose 5-phosphate + ADP + H+  (cytosol)
   Genes: k141_29_104

59. Phosphopentomutase 2 (deoxyribose) (PPM2), EC 5.4.2.7
   2-Deoxy-D-ribose 1-phosphate ⇌ 2-Deoxy-D-ribose 5-phosphate  (cytosol)

60. D(-)-tartrate dehydratase (DTARTD), EC 4.2.1.81
   D-tartrate → H2O + Oxaloacetate  (cytosol)
   Genes: k141_62_7

61. D-xylonate dehydratase (DXYLTD)
   D-Xylonate ⇌ 2-dehydro-3-deoxy-D-arabinonate + H2O  (cytosol)
   Genes: k141_33_270

62. D-fructose 1-phosphate phosphatase (F1PP)
   D-Fructose 1-phosphate + H2O → D-Fructose + Phosphate  (cytosol)
   Genes: k141_104_6

63. L-fucose isomerase (FCI), EC 5.3.1.3
   L-Fucose ⇌ L-fuculose  (cytosol)
   Genes: k141_94_4

64. L-fuculokinase (FCLK), EC 2.7.1.51
   ATP + L-fuculose → ADP + L-Fuculose 1-phosphate + H+  (cytosol)

65. Beta-fructofuranosidase (FFSD), EC 3.2.1.26
   H2O + Sucrose 6-phosphate → D-Fructose + D-Glucose 6-phosphate  (cytosol)
   Genes: k141_71_40 or k141_71_42

66. Phosphoglucomutase (PGMT), EC 5.4.2.2, 5.4.2.5, 5.4.2.8
   D-Glucose 1-phosphate ⇌ D-Glucose 6-phosphate  (cytosol)
   Genes: k141_104_49 or k141_130_7 or k141_33_288 or k141_5_31 or k141_61_90

67. Alpha,alpha-trehalose-phosphate synthase (UDP-forming) (TRE6PS), EC 2.4.1.15
   D-Glucose 6-phosphate + UDPglucose → H+ + Alpha,alpha'-Trehalose 6-phosphate + UDP  (cytosol)
   Genes: k141_11_84

68. Trehalose-6-phosphate hydrolase (TRE6PH), EC 3.2.1.122, 3.2.1.93
   H2O + Alpha,alpha'-Trehalose 6-phosphate → D-Glucose 6-phosphate + D-Glucose  (cytosol)
   Genes: k141_0_78 or k141_15_33 or k141_33_126

69. Trehalose-phosphatase (TRE6PP), EC 3.1.3.12
   H2O + Alpha,alpha'-Trehalose 6-phosphate → Phosphate + Trehalose  (cytosol)
   Genes: k141_11_84

70. Maltose trehalose isomerase (MTI), EC 5.4.99.16
   Trehalose ⇌ Maltose  (cytosol)
   Genes: k141_0_78 or k141_63_42

71. Amylomaltase (maltotriose) (AMALT1), EC 2.4.1.25
   Maltose + Maltotriose → D-Glucose + Maltotetraose  (cytosol)
   Genes: k141_33_327

72. Amylomaltase (maltotetraose) (AMALT2), EC 2.4.1.25
   Maltose + Maltotetraose → D-Glucose + Maltopentaose  (cytosol)
   Genes: k141_33_327

73. Amylomaltase (maltopentaose) (AMALT3), EC 2.4.1.25
   Maltose + Maltopentaose → D-Glucose + Maltohexaose  (cytosol)
   Genes: k141_33_327

74. Amylomaltase (maltohexaose) (AMALT4), EC 2.4.1.25
   Maltose + Maltohexaose → D-Glucose + Maltoheptaose  (cytosol)
   Genes: k141_33_327

75. Maltodextrin glucosidase (maltoheptaose) (MLTG5), EC 3.2.1.20
   H2O + Maltoheptaose → D-Glucose + Maltohexaose  (cytosol)
   Genes: k141_23_59

76. Maltodextrin glucosidase (maltohexaose) (MLTG4), EC 3.2.1.20
   H2O + Maltohexaose → D-Glucose + Maltopentaose  (cytosol)
   Genes: k141_23_59

77. Maltodextrin glucosidase (maltopentaose) (MLTG3), EC 3.2.1.20, 3.2.1.74
   H2O + Maltopentaose → D-Glucose + Maltotetraose  (cytosol)
   Genes: k141_23_59

78. Maltodextrin glucosidase (maltotetraose) (MLTG2)
   H2O + Maltotetraose → D-Glucose + Maltotriose  (cytosol)
   Genes: k141_23_59

79. Maltodextrin glucosidase (maltotriose) (MLTG1), EC 3.2.1.20
   H2O + Maltotriose → D-Glucose + Maltose  (cytosol)
   Genes: k141_23_59

80. Maltodextrin phosphorylase (maltopentaose) (MLTP1), EC 2.4.1.1
   Maltopentaose + Phosphate ⇌ D-Glucose 1-phosphate + Maltotetraose  (cytosol)
   Genes: k141_45_10

81. Maltodextrin phosphorylase (maltohexaose) (MLTP2), EC 2.4.1.1
   Maltohexaose + Phosphate ⇌ D-Glucose 1-phosphate + Maltopentaose  (cytosol)
   Genes: k141_45_10

82. Maltodextrin phosphorylase (maltoheptaose) (MLTP3), EC 2.4.1.1
   Maltoheptaose + Phosphate ⇌ D-Glucose 1-phosphate + Maltohexaose  (cytosol)
   Genes: k141_45_10

83. Glycerol 2-phosphate phosphatase (periplasmic) (G2PPpp), EC 3.1.3.19
   Glycerol 2-phosphate + H2O → Glycerol + Phosphate  (periplasm)
   Genes: k141_5_45

84. Galactarate dehydratase (GALCTD), EC 4.2.1.42
   D-Galactarate → 5-Dehydro-4-deoxy-D-glucarate + H2O  (cytosol)
   Genes: k141_45_22

85. 5-dehydro-4-deoxyglucarate aldolase (GLCRAL), EC 4.1.2.20
   5-Dehydro-4-deoxy-D-glucarate → 2-Hydroxy-3-oxopropanoate + Pyruvate  (cytosol)

86. Hydroxypyruvate isomerase (HPYRI), EC 5.3.1.22
   Hydroxypyruvate ⇌ 2-Hydroxy-3-oxopropanoate  (cytosol)

87. Galactonate dehydratase (GALCTND), EC 4.2.1.140, 4.2.1.6
   D-Galactonate → 2-Dehydro-3-deoxy-D-galactonate + H2O  (cytosol)

88. 2-dehydro-3-deoxygalactonokinase (DDGALK), EC 2.7.1.178, 2.7.1.58
   2-Dehydro-3-deoxy-D-galactonate + ATP → 2-Dehydro-3-deoxy-D-galactonate 6-phosphate + ADP + H+  (cytosol)

89. Aldose-1-epimerase (GALM2pp), EC 5.1.3.3
   Beta D-Galactose → D-Galactose  (periplasm)
   Genes: k141_141_67

90. A-galactosidase (melibiose) (GALS3), EC 3.2.1.22
   H2O + Melibiose → D-Galactose + D-Glucose  (cytosol)
   Genes: k141_23_59 or k141_41_89

91. Galactokinase (GALKr), EC 2.7.1.6
   ATP + D-Galactose ⇌ ADP + Alpha-D-Galactose 1-phosphate + H+  (cytosol)
   Genes: k141_10_18

92. Gamma-glutamyl-gamma-aminobutyric acid hydrolase (GGGABAH), EC 3.5.1.94
   Gamma-glutamyl-gamma aminobutyric acid + H2O → 4-Aminobutanoate + L-Glutamate  (cytosol)
   Genes: k141_47_4

93. Gamma glutamyl putrescine synthase (GGPTRCS), EC 6.3.1.11
   ATP + L-Glutamate + Putrescine → ADP + Gamma-glutamyl-putrescine + H+ + Phosphate  (cytosol)

94. Gamma glutamyl putrescine oxidase (GGPTRCO)
   Gamma-glutamyl-putrescine + H2O + O2 → Gamma-glutamyl-gamma-butyraldehyde + Hydrogen peroxide + Ammonium  (cytosol)

95. Galactitol-1-phosphate dehydrogenase (GLTPD), EC 1.1.1.251
   Galactitol 1-phosphate + Nicotinamide adenine dinucleotide ⇌ H+ + Nicotinamide adenine dinucleotide - reduced + D-Tagatose 6-phosphate  (cytosol)
   Genes: k141_33_1

96. Phosphofructokinase (PFK_2), EC 2.7.1.11, 2.7.1.144, 2.7.1.56
   ATP + D-Tagatose 6-phosphate → ADP + H+ + D-Tagatose 1,6-biphosphate  (cytosol)
   Genes: k141_141_148 or k141_33_258

97. Glucuronate isomerase (D-galacturonate) (GUI2), EC 5.3.1.12
   D-Galacturonate ⇌ D-Tagaturonate  (cytosol)
   Genes: k141_11_89

98. Tagaturonate reductase (TAGURr), EC 1.1.1.58
   D-Altronate + Nicotinamide adenine dinucleotide ⇌ H+ + Nicotinamide adenine dinucleotide - reduced + D-Tagaturonate  (cytosol)
   Genes: k141_11_91

99. Hydroxypyruvate reductase (NADH) (HPYRRx), EC 1.1.1.26, 1.1.1.29, 1.1.1.81
   H+ + Hydroxypyruvate + Nicotinamide adenine dinucleotide - reduced → (R)-Glycerate + Nicotinamide adenine dinucleotide  (cytosol)
   Genes: k141_106_139 or k141_141_154 or k141_41_158 or k141_5_108

100. Hydroxypyruvate reductase (NADPH) (HPYRRy), EC 1.1.1.79, 1.1.1.81
   H+ + Hydroxypyruvate + Nicotinamide adenine dinucleotide phosphate - reduced → (R)-Glycerate + Nicotinamide adenine dinucleotide phosphate  (cytosol)
   Genes: k141_106_139 or k141_41_158

101. Ketoinositol reductase (INOSR)
   2-Inosose + H+ + Nicotinamide adenine dinucleotide phosphate - reduced → Myo-Inositol + Nicotinamide adenine dinucleotide phosphate  (cytosol)
   Genes: k141_34_18

102. Myo-Inositol:oxygen oxidoreductase (INOSTO), EC 1.13.99.1
   Myo-Inositol + O2 ⇌ D-Glucuronate + H2O + H+  (cytosol)

103. Glucuronate isomerase (D-glucuronate) (GUI1), EC 5.3.1.12
   D-Glucuronate ⇌ D-Fructuronate  (cytosol)
   Genes: k141_11_89

104. Mannonate oxidoreductase (MANAO), EC 1.1.1.57
   D-Mannonate + Nicotinamide adenine dinucleotide ⇌ D-Fructuronate + H+ + Nicotinamide adenine dinucleotide - reduced  (cytosol)

105. B-galactosidase (LACZ), EC 3.2.1.108, 3.2.1.23
   H2O + Lactose → D-Galactose + D-Glucose  (cytosol)
   Genes: k141_61_102 or k141_61_23 or k141_61_99 or k141_98_22

106. B-galactosidase (LACZpp), EC 3.2.1.108, 3.2.1.23
   H2O + Lactose → D-Galactose + D-Glucose  (periplasm)
   Genes: k141_15_18 or k141_61_37

107. Lyxose isomerase (LYXI), EC 5.3.1.-
   L-Lyxose → L-Xylulose  (cytosol)

108. L-xylulokinase (XYLK2), EC 2.7.1.53
   ATP + L-Xylulose → ADP + H+ + L-Xylulose 5-phosphate  (cytosol)
   Genes: k141_94_1

109. L-xylulose 5-phosphate 3-epimerase (X5PL3E), EC 5.-.-.-, 5.1.3.22
   L-Xylulose 5-phosphate → L-Ribulose 5-phosphate  (cytosol)

110. Malate decarboxylating oxidoreductase (decarboxylating) (MALDDH), EC 1.1.1.83
   D-Malate + Nicotinamide adenine dinucleotide → CO2 + Nicotinamide adenine dinucleotide - reduced + Pyruvate  (cytosol)
   Genes: k141_71_78

111. 1-O-Methyl-Beta-D-glucuronidase (METGLCUR)
   H2O + 1-O-methyl-Beta-D-glucuronate → D-Glucuronate + Methanol  (cytosol)
   Genes: k141_5_98

112. D-mannonate hydrolyase (MNNH), EC 4.2.1.8
   D-Mannonate → 2-Dehydro-3-deoxy-D-gluconate + H2O  (cytosol)
   Genes: k141_141_100 or k141_47_2

113. 2-Oxobutanoate formate lyase (OBTFL), EC 2.3.1.54
   2-Oxobutanoate + Coenzyme A → Formate + Propanoyl-CoA  (cytosol)
   Genes: k141_106_115 or k141_106_116 or (k141_106_115 and k141_106_116)

114. Phosphoglycolate phosphatase (PGLYCP), EC 3.1.3.18
   2-Phosphoglycolate + H2O → Glycolate + Phosphate  (cytosol)
   Genes: k141_104_49 or k141_23_46 or k141_49_148

115. Phosphomannomutase (PMANM), EC 5.4.2.8
   D-Mannose 1-phosphate ⇌ D-Mannose 6-phosphate  (cytosol)
   Genes: k141_130_7 or k141_56_51 or k141_5_31

116. Mannose 6-phosphate phosphatase (MN6PP)
   H2O + D-Mannose 6-phosphate → D-Mannose + Phosphate  (cytosol)
   Genes: k141_104_6

117. Hexokinase (D-mannose:ATP) (HEX4), EC 2.7.1.1, 2.7.1.7
   ATP + D-Mannose → ADP + H+ + D-Mannose 6-phosphate  (cytosol)
   Genes: k141_129_26 or k141_29_102

118. Propane-1,2-diol:NADP+ 1-oxidoreductase (PPDOy), EC 1.1.1
   H+ + D-Lactaldehyde + Nicotinamide adenine dinucleotide phosphate - reduced → (R)-Propane-1,2-diol + Nicotinamide adenine dinucleotide phosphate  (cytosol)
   Genes: k141_77_15 or k141_77_23

119. Phosphopentomutase (PPM), EC 5.4.2.2, 5.4.2.7
   Alpha-D-Ribose 1-phosphate ⇌ Alpha-D-Ribose 5-phosphate  (cytosol)
   Genes: k141_130_7 or k141_5_31

120. Ribose 5-phosphate phosphatase (R5PP)
   H2O + Alpha-D-Ribose 5-phosphate → Phosphate + D-Ribose  (cytosol)
   Genes: k141_104_6

121. Ribokinase (RBK), EC 2.7.1.15
   ATP + D-Ribose → ADP + H+ + Alpha-D-Ribose 5-phosphate  (cytosol)
   Genes: k141_29_104

122. Ribose 5-phosphate phosphatase (R5PPpp)
   H2O + Alpha-D-Ribose 5-phosphate → Phosphate + D-Ribose  (periplasm)
   Genes: k141_5_45

123. Sucrose hydrolyzing enzyme (SUCR), EC 2.4.1.10, 2.4.1.4, 2.4.1.9, 3.2.1.10, 3.2.1.20, 3.2.1.26, 3.2.1.48
   H2O + Sucrose → D-Fructose + D-Glucose  (cytosol)
   Genes: k141_71_40

124. UDPglucose 4-epimerase (UDPG4E), EC 5.1.3.2
   UDPglucose ⇌ UDPgalactose  (cytosol)
   Genes: k141_118_1 or k141_118_17 or k141_41_220 or k141_88_16 or k141_88_8

125. UDPglucose pyrophosphohydrolase (UDPGPpp), EC 3.6.1.45, 3.6.1.8, 3.6.1.9
   H2O + UDPglucose → D-Glucose 1-phosphate + 2 H+ + UMP  (periplasm)
   Genes: k141_42_30

126. Acyl-CoA dehydrogenase (pentanoyl-CoA) (VCOAD)
   Flavin adenine dinucleotide oxidized + Pentanoyl-CoA ⇌ Flavin adenine dinucleotide reduced + Pent-2-enoyl-CoA  (cytosol)
   Genes: k141_71_52

127. Xylose isomerase (XYLI1), EC 5.3.1.5
   D-Xylose ⇌ D-Xylulose  (cytosol)
   Genes: k141_11_15

128. Xylulokinase (XYLK), EC 2.7.1.17
   ATP + D-Xylulose → ADP + H+ + D-Xylulose 5-phosphate  (cytosol)
   Genes: k141_10_24 or k141_11_14 or k141_94_1

129. Phenylacetate-CoA ligase (PACCOAL), EC 6.2.1.30
   ATP + Coenzyme A + Phenylacetic acid → AMP + Phenylacetyl-CoA + Diphosphate  (cytosol)
   Genes: k141_41_226 or k141_57_9

130. Phenylacetyl-CoA thioesterase (PACOAT)
   H2O + Phenylacetyl-CoA → Coenzyme A + H+ + Phenylacetic acid  (cytosol)